Lysine metabolism in an organism or community that the file does not name
Subsystem of SRR9206220.asm1 (Gibbons-Lab/2021_microbiome_course_data), a genome-scale metabolic model of an organism or community that the file does not name. It holds 9 reactions and 5 genes.
The model file names no subsystems; reactions are grouped by the subsystem or pathway that their identifiers have in BiGG, VMH, KEGG or MetaCyc, so a group may be only a fragment of its pathway.

1. L-aminoadipate-semialdehyde dehydrogenase (NADH) (AASAD3), EC 1.2.1.31
   L 2 Aminoadipate 6 semialdehyde + H2O + Nicotinamide adenine dinucleotide → L 2 Aminoadipate + 2 H+ + Nicotinamide adenine dinucleotide - reduced  (cytosol)

2. 2 aminoadipate transaminase (AATA), EC 2.6.1.39
   2 Oxoadipate + L-Glutamate ⇌ L 2 Aminoadipate + 2-Oxoglutarate  (cytosol)
   Genes: k141_1581_2

3. 5-aminopentanoate:2-oxoglutarate aminotransferase (APTNAT), EC 2.6.1.48
   5-Aminopentanoate + 2-Oxoglutarate ⇌ L-Glutamate + 5-Oxopentanoate  (cytosol)
   Genes: k141_1513_3

4. Glutarate-semialdehyde:NAD+ oxidoreductase (OXPTNDH), EC 1.2.1.20
   H2O + Nicotinamide adenine dinucleotide + 5-Oxopentanoate ⇌ Glutarate + 2 H+ + Nicotinamide adenine dinucleotide - reduced  (cytosol)

5. Glutaryl-CoA synthetase (GLCOAS), EC 6.2.1.6
   ATP + Coenzyme A + Glutarate → ADP + Glutaryl-CoA mitochondria + Phosphate  (cytosol)
   Genes: k141_1714_2

6. Glutaryl CoAdihydrolipoamide S succinyltransferase (GLCOASYNT), EC 2.3.1.61
   S-Glutaryldihydrolipoamide + Coenzyme A ⇌ Dihydrolipoamide + Glutaryl-CoA mitochondria  (cytosol)
   Genes: k141_1596_2

7. Lysine oxygenase (LYSMO), EC 1.13.12.2
   L-Lysine + O2 → 5-Aminopentanamide + CO2 + H2O + H+  (cytosol)

8. 5 aminopentanamide amidohydrolase (APENTAMAH2)
   5-Aminopentanamide + H2O + H+ → 5-Aminopentanoate + Ammonium  (cytosol)
   Genes: k141_2201_2

9. 2 Oxoadipatelipoamde 2 oxidoreductase decarboxylating and acceptor succinylating (OXOADLR), EC 1.2.4.2
   2 Oxoadipate + H+ + Lipoamide → S-Glutaryldihydrolipoamide + CO2  (cytosol)
   Genes: k141_1596_2